Cardiolipin Biosynthesis CL(8:0/11:0/13:0/20:0) (SMP0667357)

Organism: Rattus norvegicus
Category: Metabolite Pathway / Metabolic
Propagated by homology from SMP0226423

Description
Cardiolipin (CL) is an important component of the inner mitochondrial membrane where it constitutes about 20% of the total lipid composition. It is essential for the optimal function of numerous enzymes that are involved in mitochondrial energy metabolism (Wikipedia). Cardiolipin biosynthesis occurs mainly in the mitochondria, but there also exists an alternative synthesis route for CDP-diacylglycerol that takes place in the endoplasmic reticulum. This second route may supplement this pathway. All membrane-localized enzymes are coloured dark green in the image. First, dihydroxyacetone phosphate (or glycerone phosphate) from glycolysis is used by the cytosolic enzyme glycerol-3-phosphate dehydrogenase [NAD(+)] to synthesize sn-glycerol 3-phosphate. Second, the mitochondrial outer membrane enzyme glycerol-3-phosphate acyltransferase esterifies an acyl-group to the sn-1 position of sn-glycerol 3-phosphate to form 1-acyl-sn-glycerol 3-phosphate (lysophosphatidic acid or LPA). Third, the enzyme 1-acyl-sn-glycerol-3-phosphate acyltransferase converts LPA into phosphatidic acid (PA or 1,2-diacyl-sn-glycerol 3-phosphate) by esterifying an acyl-group to the sn-2 position of the glycerol backbone. PA is then transferred to the inner mitochondrial membrane to continue cardiolipin synthesis. Fourth, magnesium-dependent phosphatidate cytidylyltransferase catalyzes the conversion of PA into CDP-diacylglycerol. Fifth, CDP-diacylglycerol--glycerol-3-phosphate 3-phosphatidyltransferase synthesizes phosphatidylglycerophosphate (PGP). Sixth, phosphatidylglycerophosphatase and protein-tyrosine phosphatase dephosphorylates PGP to form phosphatidylglycerol (PG). Last, cardiolipin synthase catalyzes the synthesis of cardiolipin by transferring a phosphatidyl group from a second CDP-diacylglycerol to PG. It requires a divalent metal cation cofactor.

References
PMID 15057822, PMID 22673903, PMID 15489334, PMID 15632090